One subsystem of KBase model GCF_000196135.1, a genome-scale metabolic model of Wolinella succinogenes DSM 1740: 18 reactions and 11 genes.
The model file names no subsystems; reactions are grouped by the subsystem or pathway that their identifiers have in BiGG, VMH, KEGG or MetaCyc, so a group may be only a fragment of its pathway.

reaction | equation | compartment | EC | gene rule | PMID
phosphoenolpyruvate:D-arabinose-5-phosphate C-(1-carboxyvinyl)transferase (phosphate-hydrolysing, 2-carboxy-2-oxoethyl-forming) | H2O + Phosphoenolpyruvate + D-Arabinose5-phosphate => Phosphate + 3-Deoxy-D-manno-octulosonate8-phosphate | cytosol | 2.5.1.55, 4.1.2.16 | WS_RS01445 | -
3-Deoxy-D-manno-octulosonate-8-phosphate 8-phosphohydrolase | H2O + 3-Deoxy-D-manno-octulosonate8-phosphate => Phosphate + KDO | cytosol | 3.1.3.45 | WS_RS09755 | -
CTP:3-deoxy-D-manno-octulosonate cytidylyltransferase | CTP + KDO => PPi + H+ + CMP-KDO | cytosol | 2.7.7.38 | WS_RS09010 | -
CMP-3-deoxy-D-manno-oct-2-ulosonate:(KDO)-lipid IVA 3-deoxy-D-manno-oct-2-ulosonate transferase | CMP-KDO + KDO-lipid IV(A) => CMP + H+ + kdo2-lipid iva | cytosol | 2.4.99.13 | - | -
Endotoxin Synthesis (lauroyl transferase) | kdo2-lipid iva + Dodecanoyl-ACP => Lauroyl-KDO2-lipid IV(A) + ACP | cytosol | 2.3.1.-, 2.3.1.241 | WS_RS08965 | -
Endotoxin Synthesis (myristoyl transferase) | Lauroyl-KDO2-lipid IV(A) + Myristoyl-ACP => kdo2-lipid a + ACP | cytosol | 2.3.1.- | - | -
CMP-3-deoxy-D-manno-oct-2-ulosonate:lipid IVA 3-deoxy-D-manno-oct-2-ulosonate transferase | CMP-KDO + Lipid IV(A) => CMP + H+ + KDO-lipid IV(A) | cytosol | 2.4.99.12 | - | -
(R)-3-Hydroxytetradecanoly-[acyl-carrier-protein]:UDP-N-acetyl-glucosamine 3-O-(3-hydroxytetradecanoyl)transferase | UDP-N-acetylglucosamine + H+ + HMA => UDP-3-O-(beta-hydroxymyristoyl)-N-acetylglucosamine + ACP | cytosol | 2.3.1.129 | WS_RS00280 | -
UDP-3-O-[(3R)-3-hydroxymyristoyl]-N-acetylglucosamine amidohydrolase | H2O + UDP-3-O-(beta-hydroxymyristoyl)-N-acetylglucosamine <=> Acetate + UDP-3-O-(beta-hydroxymyristoyl)-D-glucosamine | cytosol | 3.5.1.108 | WS_RS09470 | -
(3R)-3-hydroxymyristoyl-[acyl-carrier protein]:UDP-3-O-[(3R)-3-hydroxymyristoyl]-alpha-D-glucosamine N-acetyltransferase | UDP-3-O-(beta-hydroxymyristoyl)-D-glucosamine + HMA => UDP-2,3-bis(3-hydroxytetradecanoyl)glucosamine + ACP | cytosol | 2.3.1.191 | WS_RS00480 | -
UDP-2,3-bis(3-hydroxytetradecanoyl)glucosamine:2,3-bis-(3-hydroxytetradecanoyl)-alpha-D-glucosaminyl-1-phosphate 2,3-bis(3-hydroxytetradecanoyl)-glucosaminyltransferase | UDP-2,3-bis(3-hydroxytetradecanoyl)glucosamine + Lipid X <=> UDP + Lipid A disaccharide | cytosol | 2.4.1.182 | WS_RS03830 | -
ATP:2,3,2',3'-tetrakis(3-hydroxytetradecanoyl)-D-glucosaminyl-beta-D-1,6-glucosaminyl-alpha-phosphate 4-O'-phosphotransferase | ATP + Lipid A disaccharide <=> ADP + H+ + Lipid IV(A) | cytosol | 2.7.1.130 | WS_RS01020 | -
UDP-2,3-bis[(3R)-3-hydroxymyristoyl]-alpha-D-glucosamine 2,3-bis[(3R)-3-hydroxymyristoyl]-beta-D-glucosaminyl 1-phosphate phosphohydrolase | H2O + UDP-2,3-bis(3-hydroxytetradecanoyl)glucosamine => 2 H+ + UMP + Lipid X | cytosol | 3.6.1.54 | - | -
D-glycero-beta-D-manno-heptose-7-phosphate aldose-ketose-isomerase | Sedoheptulose7-phosphate => D-Glycero-D-manno-heptose7-phosphate | cytosol | 5.3.1.28 | - | -
ATP:D-glycero-beta-D-manno-heptose 7-phosphate 1-phosphotransferase | ATP + D-Glycero-D-manno-heptose7-phosphate => ADP + H+ + D-Glycero-D-manno-heptose1-7-bisphosphate | cytosol | 2.7.1.167 | - | -
D-glycero-beta-D-manno-heptose 1,7-bisphosphate 7-phosphohydrolase | H2O + D-Glycero-D-manno-heptose1-7-bisphosphate => Phosphate + D-Glycero-D-manno-heptose1-phosphate | cytosol | 3.1.3.82 | WS_RS03295 | -
ATP:D-glycero-beta-D-manno-heptose 1-phosphate adenylyltransferase | ATP + D-Glycero-D-manno-heptose1-phosphate => PPi + ADP-D-glycero-D-manno-heptose | cytosol | 2.7.7.70 | - | -
ADP-D-glycero-D-manno-heptose 6-epimerase | ADP-D-glycero-D-manno-heptose <=> ADP-L-glycero-D-manno-heptose | cytosol | 5.1.3.20 | WS_RS03300 | -

Subsystem: Lipopolysaccharide biosynthesis